A KEGG organism pathway
Organism: Bacillus velezensis UCMB5113 (Prokaryotes > Bacteria > Bacilli > Bacillus)
Derived from the reference map by orthology, which does not show that the pathway is active here.

## Reactions
  L-Tyrosine <=> 3-(4-Hydroxyphenyl)pyruvate. L-Tyrosine + 2-Oxoglutarate <=> 3-(4-Hydroxyphenyl)pyruvate + L-Glutamate (R00734, EC 2.6.1.1, 2.6.1.9). Catalysed by aspartate aminotransferase: aspB (BASU_1980); histidinol-phosphate aminotransferase: hisC (BASU_2006); aspartate aminotransferase: yhdR (BASU_0919).
  4-Hydroxyphenylacetate => 3,4-Dihydroxyphenylacetate. 4-Hydroxyphenylacetate + Oxygen + NADH + H+ <=> 3,4-Dihydroxyphenylacetate + NAD+ + H2O (R02698, EC 1.14.14.9). Catalysed by 4-hydroxyphenylacetate 3-monooxygenase: yoaI (BASU_0220).
  Succinate semialdehyde => Succinate. Succinate semialdehyde + NAD+ + H2O <=> Succinate + NADH + H+ (R00713, EC 1.2.1.16). Catalysed by succinate-semialdehyde dehydrogenase / glutarate-semialdehyde dehydrogenase: gabD (BASU_0374).
  Succinate semialdehyde => Succinate. Succinate semialdehyde + NADP+ + H2O <=> Succinate + NADPH + H+ (R00714, EC 1.2.1.16, 1.2.1.79). Catalysed by succinate-semialdehyde dehydrogenase / glutarate-semialdehyde dehydrogenase: gabD.
  3-Hydroxyphenylacetate => 3,4-Dihydroxyphenylacetate. 3-Hydroxyphenylacetate + Oxygen + NADH + H+ <=> 3,4-Dihydroxyphenylacetate + NAD+ + H2O (R03299, EC 1.14.14.9). Catalysed by 4-hydroxyphenylacetate 3-monooxygenase: yoaI.
  3,4-Dihydroxyphenylethyleneglycol <=> 3,4-Dihydroxymandelaldehyde. 3,4-Dihydroxyphenylethyleneglycol + NAD+ <=> 3,4-Dihydroxymandelaldehyde + NADH + H+ (R04880, EC 1.1.1.1). Catalysed by S-(hydroxymethyl)glutathione dehydrogenase / alcohol dehydrogenase: BASU_0314, adhB (BASU_0540); alcohol dehydrogenase, propanol-preferring: adhP (BASU_1698).

This pathway is Tyrosine metabolism - Bacillus velezensis UCMB5113.
KEGG pathway bamn00350
Class: Metabolism > Amino acid metabolism
